zeta_proteobacterium_SCGC_AB-137-I08_SEED_model (sandialabs/RetSynth): Exchange and demand reactions
Organism: an organism or community that the file does not name
78 reactions.

Boundary reactions, extracellular_0, both ways: met-L-ala-L; Ala-Leu; Gly-Cys; Na+; L-Glutamate; Phosphate; Gly-Tyr; Dulcose; K+; Cys-Gly; ala-L-glu-L; D-Glucose; gly-asp-L; D-Fructose; Salicin; Ala-His; Gly-Leu; ala-L-asp-L; D-Mannitol; Sorbitol; Ala-Gln; NH3; Fe2+; Cl-; gly-glu-L; GLUM; Zn2+; Gly-Gln; gly-asn-L; Sulfate; L-alanylglycine; N-Acetyl-D-glucosamine; Nitrate; Gly-Met; Glycine; TRHL; D-Mannose; Sucrose; Gly-Phe; Urea; Maltose; ala-L-Thr-L; gly-pro-L; Ursin; Nitrite; Mg; fe3; H2O; CO2; O2; Menaquinone 7; AMP; Myristic acid; dATP; ocdca; Lanosterol; L-Tryptophan; Cobinamide; Cu2+; Mn2+; Spermidine; CoA; L-Lysine; dTMP; NADP; dGTP; Thiamine phosphate; Uridine; Heme; Folate; Co2+; Ca2+; GMP; L-Arginine; Riboflavin; S-Adenosyl-L-methionine.

Boundary reactions, cytosol_0, both ways: glycogen(n-1); Biomass.